One subsystem of Roseburia_intestinalis_M50/1_SEED_model (LuisSoares/MMinte), a genome-scale metabolic model of Roseburia intestinalis M50/1: 107 reactions and 108 genes.
The model file names no subsystems; reactions are grouped by the subsystem or pathway that their identifiers have in BiGG, VMH, KEGG or MetaCyc, so a group may be only a fragment of its pathway.

1. Transport of dicarboxylates extracellular, EC 2.A.56.-.-
   H+ [extracellular_0] + Fumarate [extracellular_0] <=> H+ [cytosol_0] + Fumarate [cytosol_0]
   Genes: fig|657315.3.peg.3092 or RefSeq.657315.3.FP929049.CDS.1982255.1983391.fwd or fig|657315.3.peg.3085

2. D galactose transport via ABC system
   H2O [cytosol_0] + ATP [cytosol_0] + Galactose [extracellular_0] => ADP [cytosol_0] + Phosphate [cytosol_0] + H+ [cytosol_0] + Galactose [cytosol_0]
   Genes: fig|657315.3.peg.824 and fig|657315.3.peg.823 and (fig|657315.3.peg.829 or fig|657315.3.peg.822)

3. Transport of succinate extracellular, EC 2.A.56.-.-
   Succinate [extracellular_0] + H+ [extracellular_0] <=> Succinate [cytosol_0] + H+ [cytosol_0]
   Genes: fig|657315.3.peg.3092 or RefSeq.657315.3.FP929049.CDS.1982255.1983391.fwd or fig|657315.3.peg.3085

4. L-methionine R-oxide transport via ABC system
   H2O [cytosol_0] + ATP [cytosol_0] + L-methionine R-oxide [extracellular_0] => ADP [cytosol_0] + Phosphate [cytosol_0] + H+ [cytosol_0] + L-methionine R-oxide [cytosol_0]
   Genes: fig|657315.3.peg.1435 and fig|657315.3.peg.1434 and unknown gene

5. Lead (Pb+2) ABC transporter
   H2O [cytosol_0] + ATP [cytosol_0] + Pb [cytosol_0] => ADP [cytosol_0] + Phosphate [cytosol_0] + H+ [cytosol_0] + Pb [extracellular_0]
   Genes: fig|657315.3.peg.1352 or fig|657315.3.peg.3072 or fig|657315.3.peg.3184 or fig|657315.3.peg.3186 or fig|657315.3.peg.2683 or fig|657315.3.peg.2607

6. glycine transport in/out via proton symport, EC 2.A.3.1.-
   Glycine [extracellular_0] + H+ [extracellular_0] <=> Glycine [cytosol_0] + H+ [cytosol_0]
   Genes: RefSeq.657315.3.FP929049.CDS.737794.739335.fwd

7. arsenobetaine transport in via proton symport
   H+ [extracellular_0] + ARSENOBETAINE [extracellular_0] <=> H+ [cytosol_0] + ARSENOBETAINE [cytosol_0]
   Genes: fig|657315.3.peg.1835

8. oligopeptide transporting ATPase, EC 3.6.3.23, 3.A.1.5.-
   H2O [cytosol_0] + ATP [cytosol_0] + L-alanylglycine [extracellular_0] => ADP [cytosol_0] + Phosphate [cytosol_0] + H+ [cytosol_0] + L-alanylglycine [cytosol_0]
   Genes: (fig|657315.3.peg.1764 or fig|657315.3.peg.1876 or fig|657315.3.peg.2883) or (fig|657315.3.peg.1762 or fig|657315.3.peg.2885) or (fig|657315.3.peg.1875 or fig|657315.3.peg.1763 or fig|657315.3.peg.2882) or (fig|657315.3.peg.2881 or fig|657315.3.peg.1872 or fig|657315.3.peg.1760)

9. Dipeptide transport via ABC system (ala-thr), EC 3.A.1.5.-
   H2O [cytosol_0] + ATP [cytosol_0] + ala-L-Thr-L [extracellular_0] => ADP [cytosol_0] + Phosphate [cytosol_0] + H+ [cytosol_0] + ala-L-Thr-L [cytosol_0]
   Genes: (fig|657315.3.peg.1764 or fig|657315.3.peg.1876 or fig|657315.3.peg.2883) or (fig|657315.3.peg.1762 or fig|657315.3.peg.2885) or (fig|657315.3.peg.1875 or fig|657315.3.peg.1763 or fig|657315.3.peg.2882) or (fig|657315.3.peg.2881 or fig|657315.3.peg.1872 or fig|657315.3.peg.1760)

10. Dipeptide transport via ABC system (ala-glu), EC 3.A.1.5.-
   H2O [cytosol_0] + ATP [cytosol_0] + ala-L-glu-L [extracellular_0] => ADP [cytosol_0] + Phosphate [cytosol_0] + H+ [cytosol_0] + ala-L-glu-L [cytosol_0]
   Genes: (fig|657315.3.peg.1764 or fig|657315.3.peg.1876 or fig|657315.3.peg.2883) or (fig|657315.3.peg.1762 or fig|657315.3.peg.2885) or (fig|657315.3.peg.1875 or fig|657315.3.peg.1763 or fig|657315.3.peg.2882) or (fig|657315.3.peg.2881 or fig|657315.3.peg.1872 or fig|657315.3.peg.1760)

11. salicin transport via PEP:Pyr PTS
   Phosphoenolpyruvate [cytosol_0] + Salicin [extracellular_0] <=> Pyruvate [cytosol_0] + Salicin-6P [cytosol_0]
   Genes: unknown gene and fig|657315.3.peg.3031 and (fig|657315.3.peg.3028 or fig|657315.3.peg.614) and fig|657315.3.peg.3031 and fig|657315.3.peg.3031

12. D-glucosamine transport via PEP:Pyr PTS
   Phosphoenolpyruvate [cytosol_0] + GLUM [extracellular_0] <=> Pyruvate [cytosol_0] + D-Glucosamine phosphate [cytosol_0]
   Genes: unknown gene and (fig|657315.3.peg.3028 or fig|657315.3.peg.614)

13. D-fructose transport via PEP:Pyr PTS
   Phosphoenolpyruvate [cytosol_0] + D-Fructose [extracellular_0] <=> Pyruvate [cytosol_0] + D-fructose-1-phosphate [cytosol_0]
   Genes: unknown gene and (fig|657315.3.peg.3028 or fig|657315.3.peg.614) and fig|657315.3.peg.612 and fig|657315.3.peg.612 and fig|657315.3.peg.612

14. mannitol transport via PEP:Pyr PTS
   Phosphoenolpyruvate [cytosol_0] + D-Mannitol [extracellular_0] <=> Pyruvate [cytosol_0] + D-mannitol-1-phosphate [cytosol_0]
   Genes: unknown genes and (fig|657315.3.peg.3028 or fig|657315.3.peg.614) and unknown genes

15. maltose transport via PEP:Pyr PTS
   Phosphoenolpyruvate [cytosol_0] + Maltose [extracellular_0] <=> Pyruvate [cytosol_0] + maltose-6-phosphate [cytosol_0]
   Genes: unknown gene and (fig|657315.3.peg.3028 or fig|657315.3.peg.614) and unknown genes

16. sucrose transport via PEP:Pyr PTS
   Phosphoenolpyruvate [cytosol_0] + Sucrose [extracellular_0] <=> Pyruvate [cytosol_0] + 6-Phosphosucrose [cytosol_0]
   Genes: unknown gene and (fig|657315.3.peg.3028 or fig|657315.3.peg.614) and unknown genes

17. Galactitol transport via PEP:Pyr PTS
   Phosphoenolpyruvate [cytosol_0] + Dulcose [extracellular_0] <=> Pyruvate [cytosol_0] + Galactitol 1-phosphate [cytosol_0]
   Genes: unknown genes and (fig|657315.3.peg.3028 or fig|657315.3.peg.614) and unknown genes

18. N-Acetyl-D-glucosamine transport via PEP:Pyr PTS
   Phosphoenolpyruvate [cytosol_0] + N-Acetyl-D-glucosamine [extracellular_0] <=> Pyruvate [cytosol_0] + N-Acetyl-D-glucosamine 6-phosphate [cytosol_0]
   Genes: unknown gene and fig|657315.3.peg.3032 and (fig|657315.3.peg.3028 or fig|657315.3.peg.614) and fig|657315.3.peg.3032

19. arbutin transport via PEP:Pyr PTS
   Phosphoenolpyruvate [cytosol_0] + Ursin [extracellular_0] <=> Pyruvate [cytosol_0] + Arbutin-6P [cytosol_0]
   Genes: unknown gene and fig|657315.3.peg.3031 and (fig|657315.3.peg.3028 or fig|657315.3.peg.614) and fig|657315.3.peg.3031 and fig|657315.3.peg.3031

20. D-sorbitol transport via PEP:Pyr PTS
   Phosphoenolpyruvate [cytosol_0] + Sorbitol [extracellular_0] <=> Pyruvate [cytosol_0] + Sorbitol 6-phosphate [cytosol_0]
   Genes: unknown gene and (fig|657315.3.peg.3028 or fig|657315.3.peg.614) and unknown genes

21. D-mannose transport via PEP:Pyr PTS
   Phosphoenolpyruvate [cytosol_0] + D-Mannose [extracellular_0] <=> Pyruvate [cytosol_0] + D-mannose-6-phosphate [cytosol_0]
   Genes: unknown genes and (fig|657315.3.peg.3028 or fig|657315.3.peg.614) and unknown gene

22. D glucose transport via PEP Pyr PTS
   D-Glucose [extracellular_0] + Phosphoenolpyruvate [cytosol_0] <=> Pyruvate [cytosol_0] + D-glucose-6-phosphate [cytosol_0]
   Genes: unknown genes and (fig|657315.3.peg.3028 or fig|657315.3.peg.614) and unknown gene

23. trehalose transport via PEP:Pyr PTS
   Phosphoenolpyruvate [cytosol_0] + TRHL [extracellular_0] <=> Pyruvate [cytosol_0] + Trehalose 6-phosphate [cytosol_0]
   Genes: unknown genes and (fig|657315.3.peg.3028 or fig|657315.3.peg.614) and unknown gene

24. NaProline L symporter
   L-Proline [extracellular_0] + Na+ [extracellular_0] <=> L-Proline [cytosol_0] + Na+ [cytosol_0]
   Genes: fig|657315.3.peg.3393

25. Cadmium translocating P type ATPase, EC 3.6.3.3, 3.6.3.46, 3.A.3.-.-
   H2O [cytosol_0] + ATP [cytosol_0] + Cd2+ [cytosol_0] => ADP [cytosol_0] + Phosphate [cytosol_0] + H+ [cytosol_0] + Cd2+ [extracellular_0]
   Genes: fig|657315.3.peg.1352 or fig|657315.3.peg.3072 or fig|657315.3.peg.3184 or fig|657315.3.peg.3186 or fig|657315.3.peg.2683 or fig|657315.3.peg.2607

26. Cob(1)alamin transport via ABC system, EC 3.6.3.33
   H2O [cytosol_0] + ATP [cytosol_0] + Cbl [extracellular_0] => ADP [cytosol_0] + Phosphate [cytosol_0] + H+ [cytosol_0] + Cbl [cytosol_0]
   Genes: unknown gene and fig|657315.3.peg.1776 and fig|657315.3.peg.1775 and fig|657315.3.peg.1774

27. H2Ot5
   H2O [cytosol_0] => H2O [extracellular_0]
   Genes: unknown gene

28. Naglutamate symport
   L-Glutamate [extracellular_0] + Na+ [extracellular_0] <=> L-Glutamate [cytosol_0] + Na+ [cytosol_0]
   Genes: fig|657315.3.peg.1424

29. nonpolar amino acid transporting ATPase, EC 3.6.3.22
   H2O [cytosol_0] + ATP [cytosol_0] + L-Leucine [extracellular_0] => ADP [cytosol_0] + Phosphate [cytosol_0] + H+ [cytosol_0] + L-Leucine [cytosol_0]
   Genes: fig|657315.3.peg.1883 or fig|657315.3.peg.1879 or fig|657315.3.peg.1881 or fig|657315.3.peg.1882 or (fig|657315.3.peg.19 or fig|657315.3.peg.1880)

30. Branched chain amino acid:H+ symporter (Leucine)
   H+ [extracellular_0] + L-Leucine [extracellular_0] <=> H+ [cytosol_0] + L-Leucine [cytosol_0]
   Genes: fig|657315.3.peg.1735

31. oligopeptide transporting ATPase, EC 3.6.3.23, 3.A.1.5.-
   H2O [cytosol_0] + ATP [cytosol_0] + Cys-Gly [extracellular_0] => ADP [cytosol_0] + Phosphate [cytosol_0] + H+ [cytosol_0] + Cys-Gly [cytosol_0]
   Genes: (fig|657315.3.peg.1764 or fig|657315.3.peg.1876 or fig|657315.3.peg.2883) or (fig|657315.3.peg.1762 or fig|657315.3.peg.2885) or (fig|657315.3.peg.1875 or fig|657315.3.peg.1763 or fig|657315.3.peg.2882) or (fig|657315.3.peg.2881 or fig|657315.3.peg.1872 or fig|657315.3.peg.1760)

32. Ammonia transport via diffusion
   NH3 [extracellular_0] <=> NH3 [cytosol_0]
   Genes: fig|657315.3.peg.162 or RefSeq.657315.3.FP929049.CDS.3031850.3033046.fwd

33. iron (II) transport via ABC system
   H2O [cytosol_0] + ATP [cytosol_0] + Fe2+ [extracellular_0] => ADP [cytosol_0] + Phosphate [cytosol_0] + H+ [cytosol_0] + Fe2+ [cytosol_0]
   Genes: fig|657315.3.peg.3169 or fig|657315.3.peg.3015

34. oligopeptide transporting ATPase, EC 3.6.3.23, 3.A.1.5.-
   H2O [cytosol_0] + ATP [cytosol_0] + Gly-Met [extracellular_0] => ADP [cytosol_0] + Phosphate [cytosol_0] + H+ [cytosol_0] + Gly-Met [cytosol_0]
   Genes: (fig|657315.3.peg.1764 or fig|657315.3.peg.1876 or fig|657315.3.peg.2883) or (fig|657315.3.peg.1762 or fig|657315.3.peg.2885) or (fig|657315.3.peg.1875 or fig|657315.3.peg.1763 or fig|657315.3.peg.2882) or (fig|657315.3.peg.2881 or fig|657315.3.peg.1872 or fig|657315.3.peg.1760)

35. phosphate transporting ATPase, EC 3.6.3.27, 3.A.1.7.-, 7.3.2.1
   H2O [cytosol_0] + ATP [cytosol_0] + Phosphate [extracellular_0] <=> ADP [cytosol_0] + 2 Phosphate [cytosol_0] + H+ [cytosol_0]
   Genes: fig|657315.3.peg.1252 and fig|657315.3.peg.1250 and fig|657315.3.peg.1251 and fig|657315.3.peg.1249

36. nonpolar amino acid transporting ATPase, EC 3.6.3.22
   H2O [cytosol_0] + ATP [cytosol_0] + L-Methionine [extracellular_0] => ADP [cytosol_0] + Phosphate [cytosol_0] + L-Methionine [cytosol_0] + H+ [cytosol_0]
   Genes: fig|657315.3.peg.1435 and fig|657315.3.peg.1434 and unknown gene

37. cytochrome oxidase bo3 (ubiquinol-8: 2.5 protons)
   0.5 O2 [cytosol_0] + 2.5 H+ [cytosol_0] + Ubiquinol-8 [cytosol_0] => H2O [cytosol_0] + 2.5 H+ [extracellular_0] + Ubiquinone-8 [cytosol_0]
   Genes: unknown gene and fig|657315.3.peg.3142 and unknown genes

38. oligopeptide transporting ATPase, EC 3.6.3.23, 3.A.1.5.-
   H2O [cytosol_0] + ATP [cytosol_0] + ala-L-asp-L [extracellular_0] => ADP [cytosol_0] + Phosphate [cytosol_0] + H+ [cytosol_0] + ala-L-asp-L [cytosol_0]
   Genes: (fig|657315.3.peg.1764 or fig|657315.3.peg.1876 or fig|657315.3.peg.2883) or (fig|657315.3.peg.1762 or fig|657315.3.peg.2885) or (fig|657315.3.peg.1875 or fig|657315.3.peg.1763 or fig|657315.3.peg.2882) or (fig|657315.3.peg.2881 or fig|657315.3.peg.1872 or fig|657315.3.peg.1760)

39. Branched chain amino acid:H+ symporter (Isoleucine)
   H+ [extracellular_0] + L-Isoleucine [extracellular_0] <=> H+ [cytosol_0] + L-Isoleucine [cytosol_0]
   Genes: fig|657315.3.peg.1735

40. melibiose transport in via symport
   H+ [extracellular_0] + Melibiose [extracellular_0] <=> H+ [cytosol_0] + Melibiose [cytosol_0]
   Genes: fig|657315.3.peg.1445 or fig|657315.3.peg.3819

41. ATP phosphohydrolase taurine importing, EC 3.6.3.36, 3.A.1.17.-
   H2O [cytosol_0] + ATP [cytosol_0] + Taurine [extracellular_0] => ADP [cytosol_0] + Phosphate [cytosol_0] + H+ [cytosol_0] + Taurine [cytosol_0]
   Genes: RefSeq.657315.3.FP929049.CDS.3355132.3356157.fwd

42. Gly-Phe ABC transporters, EC 3.A.1.5.-
   H2O [cytosol_0] + ATP [cytosol_0] + Gly-Phe [extracellular_0] => ADP [cytosol_0] + Phosphate [cytosol_0] + H+ [cytosol_0] + Gly-Phe [cytosol_0]
   Genes: (fig|657315.3.peg.1764 or fig|657315.3.peg.1876 or fig|657315.3.peg.2883) or (fig|657315.3.peg.1762 or fig|657315.3.peg.2885) or (fig|657315.3.peg.1875 or fig|657315.3.peg.1763 or fig|657315.3.peg.2882) or (fig|657315.3.peg.2881 or fig|657315.3.peg.1872 or fig|657315.3.peg.1760)

43. spermidine transport via ABC system, EC 3.6.3.31
   H2O [cytosol_0] + ATP [cytosol_0] + Spermidine [extracellular_0] => ADP [cytosol_0] + Phosphate [cytosol_0] + H+ [cytosol_0] + Spermidine [cytosol_0]
   Genes: unknown genes and fig|657315.3.peg.48 and unknown genes

44. D-xylose transport in via proton symport
   H+ [extracellular_0] + Xylose [extracellular_0] <=> H+ [cytosol_0] + Xylose [cytosol_0]
   Genes: fig|657315.3.peg.2078 or fig|657315.3.peg.330 or fig|657315.3.peg.1332

45. D methionine transport via ABC system, EC 7.4.2.j
   H2O [cytosol_0] + ATP [cytosol_0] + D-Methionine [extracellular_0] => ADP [cytosol_0] + Phosphate [cytosol_0] + H+ [cytosol_0] + D-Methionine [cytosol_0]
   Genes: fig|657315.3.peg.1435 and fig|657315.3.peg.1434 and unknown gene

46. L-alanine transport in via proton symport
   L-Alanine [extracellular_0] + H+ [extracellular_0] <=> L-Alanine [cytosol_0] + H+ [cytosol_0]
   Genes: fig|657315.3.peg.1767

47. Gly-Cys ABC transporters, EC 3.A.1.5.-
   H2O [cytosol_0] + ATP [cytosol_0] + Gly-Cys [extracellular_0] => ADP [cytosol_0] + Phosphate [cytosol_0] + H+ [cytosol_0] + Gly-Cys [cytosol_0]
   Genes: (fig|657315.3.peg.1764 or fig|657315.3.peg.1876 or fig|657315.3.peg.2883) or (fig|657315.3.peg.1762 or fig|657315.3.peg.2885) or (fig|657315.3.peg.1875 or fig|657315.3.peg.1763 or fig|657315.3.peg.2882) or (fig|657315.3.peg.2881 or fig|657315.3.peg.1872 or fig|657315.3.peg.1760)

48. putrescine transport via ABC system, EC 3.6.3.31
   H2O [cytosol_0] + ATP [cytosol_0] + Putrescine [extracellular_0] => ADP [cytosol_0] + Phosphate [cytosol_0] + H+ [cytosol_0] + Putrescine [cytosol_0]
   Genes: unknown genes and fig|657315.3.peg.48 and unknown genes

49. oligopeptide transporting ATPase, EC 3.6.3.23, 3.A.1.5.-
   H2O [cytosol_0] + ATP [cytosol_0] + Gly-Gln [extracellular_0] => ADP [cytosol_0] + Phosphate [cytosol_0] + H+ [cytosol_0] + Gly-Gln [cytosol_0]
   Genes: (fig|657315.3.peg.1764 or fig|657315.3.peg.1876 or fig|657315.3.peg.2883) or (fig|657315.3.peg.1762 or fig|657315.3.peg.2885) or (fig|657315.3.peg.1875 or fig|657315.3.peg.1763 or fig|657315.3.peg.2882) or (fig|657315.3.peg.2881 or fig|657315.3.peg.1872 or fig|657315.3.peg.1760)

50. riboflavin transport in via proton symport
   H+ [extracellular_0] + Riboflavin [extracellular_0] <=> H+ [cytosol_0] + Riboflavin [cytosol_0]
   Genes: fig|657315.3.peg.2824

51. L arabinose transport via ABC system
   H2O [cytosol_0] + ATP [cytosol_0] + L-Arabinose [extracellular_0] => ADP [cytosol_0] + Phosphate [cytosol_0] + H+ [cytosol_0] + L-Arabinose [cytosol_0]
   Genes: ((fig|657315.3.peg.3799 or fig|657315.3.peg.921 or fig|657315.3.peg.3162 or fig|657315.3.peg.1678) and (fig|657315.3.peg.853 or fig|657315.3.peg.1676 or fig|657315.3.peg.567) and (fig|657315.3.peg.3800 or fig|657315.3.peg.1677)) or fig|657315.3.peg.2220 or (fig|657315.3.peg.3556 and unknown gene and fig|657315.3.peg.2761)

52. ATP phosphohydrolase disaccharide importing, EC 3.6.3.18
   H2O [cytosol_0] + ATP [cytosol_0] + Amylotriose [extracellular_0] => ADP [cytosol_0] + Phosphate [cytosol_0] + H+ [cytosol_0] + Amylotriose [cytosol_0]
   Genes: (fig|657315.3.peg.1393 or fig|657315.3.peg.1026 or fig|657315.3.peg.11 or fig|657315.3.peg.12) and (fig|657315.3.peg.1392 or fig|657315.3.peg.1025 or fig|657315.3.peg.3204 or fig|657315.3.peg.2895) and unknown gene and (fig|657315.3.peg.1394 or fig|657315.3.peg.13 or fig|657315.3.peg.1027)

53. ATP phosphohydrolase vitamin B12 importing, EC 3.6.3.33
   H2O [cytosol_0] + ATP [cytosol_0] + Vitamin B12r [extracellular_0] => ADP [cytosol_0] + Phosphate [cytosol_0] + H+ [cytosol_0] + Vitamin B12r [cytosol_0]
   Genes: fig|657315.3.peg.1776 and fig|657315.3.peg.1775 and fig|657315.3.peg.1774

54. D alanine transport via proton symport, EC 2.A.3.1.-
   H+ [extracellular_0] + D-Alanine [extracellular_0] <=> H+ [cytosol_0] + D-Alanine [cytosol_0]
   Genes: fig|657315.3.peg.1767

55. monosaccharide transporting ATPase, EC 3.6.3.17
   H2O [cytosol_0] + ATP [cytosol_0] + Thyminose [extracellular_0] => ADP [cytosol_0] + Phosphate [cytosol_0] + H+ [cytosol_0] + Thyminose [cytosol_0]
   Genes: unknown genes and (fig|657315.3.peg.1949 or fig|657315.3.peg.2272) and unknown gene

56. Maltose-ABC transport, EC 3.6.3.18, 3.6.3.19, 3.A.1.1.-
   H2O [cytosol_0] + ATP [cytosol_0] + Maltose [extracellular_0] => ADP [cytosol_0] + Phosphate [cytosol_0] + H+ [cytosol_0] + Maltose [cytosol_0]
   Genes: ((fig|657315.3.peg.3799 or fig|657315.3.peg.921 or fig|657315.3.peg.3162 or fig|657315.3.peg.1678) and (fig|657315.3.peg.853 or fig|657315.3.peg.1676 or fig|657315.3.peg.567) and (fig|657315.3.peg.3800 or fig|657315.3.peg.1677)) or fig|657315.3.peg.2220 or ((fig|657315.3.peg.1393 or fig|657315.3.peg.1026 or fig|657315.3.peg.11 or fig|657315.3.peg.12) and (fig|657315.3.peg.1392 or fig|657315.3.peg.1025 or fig|657315.3.peg.3204 or fig|657315.3.peg.2895) and (fig|657315.3.peg.1394 or fig|657315.3.peg.13 or fig|657315.3.peg.1027))

57. Gly-Try ABC transporters, EC 3.A.1.5.-
   H2O [cytosol_0] + ATP [cytosol_0] + Gly-Tyr [extracellular_0] => ADP [cytosol_0] + Phosphate [cytosol_0] + H+ [cytosol_0] + Gly-Tyr [cytosol_0]
   Genes: (fig|657315.3.peg.1764 or fig|657315.3.peg.1876 or fig|657315.3.peg.2883) or (fig|657315.3.peg.1762 or fig|657315.3.peg.2885) or (fig|657315.3.peg.1875 or fig|657315.3.peg.1763 or fig|657315.3.peg.2882) or (fig|657315.3.peg.2881 or fig|657315.3.peg.1872 or fig|657315.3.peg.1760)

58. sulfate transporting ATPase, EC 3.6.3.25
   H2O [cytosol_0] + ATP [cytosol_0] + Sulfate [extracellular_0] => ADP [cytosol_0] + Phosphate [cytosol_0] + Sulfate [cytosol_0] + H+ [cytosol_0]
   Genes: fig|657315.3.peg.2673 and fig|657315.3.peg.2675 and fig|657315.3.peg.2672 and (fig|657315.3.peg.2674 or fig|657315.3.peg.1069)

59. sulfate transport in via proton symport, EC 2.A.53.-.-
   Sulfate [extracellular_0] + H+ [extracellular_0] <=> Sulfate [cytosol_0] + H+ [cytosol_0]
   Genes: fig|657315.3.peg.296 or fig|657315.3.peg.2596

60. ATP phosphohydrolase ferric ion transporting, EC 3.6.3.30, 7.2.2.e
   H2O [cytosol_0] + ATP [cytosol_0] + fe3 [extracellular_0] => ADP [cytosol_0] + Phosphate [cytosol_0] + H+ [cytosol_0] + fe3 [cytosol_0]
   Genes: unknown gene

61. Proton sodium antiport
   H+ [cytosol_0] + Na+ [extracellular_0] <=> H+ [extracellular_0] + Na+ [cytosol_0]
   Genes: fig|657315.3.peg.3144 or (unknown gene and fig|657315.3.peg.3144)

62. Glycine betaine transport via proton symport reversible, EC 2.A.1.6.-
   H+ [extracellular_0] + BET [extracellular_0] <=> H+ [cytosol_0] + BET [cytosol_0]
   Genes: RefSeq.657315.3.FP929049.CDS.737794.739335.fwd or fig|657315.3.peg.1835

63. cobalt transport in/out via permease (no H+)
   Co2+ [cytosol_0] <=> Co2+ [extracellular_0]
   Genes: fig|657315.3.peg.2473

64. L-methionine S-oxide transport via ABC system
   H2O [cytosol_0] + ATP [cytosol_0] + L-Methionine S-oxide [extracellular_0] => ADP [cytosol_0] + Phosphate [cytosol_0] + H+ [cytosol_0] + L-Methionine S-oxide [cytosol_0]
   Genes: fig|657315.3.peg.1435 and fig|657315.3.peg.1434 and unknown gene

65. Mercury (Hg+2) ABC transporter
   H2O [cytosol_0] + ATP [cytosol_0] + Hg2+ [cytosol_0] => ADP [cytosol_0] + Phosphate [cytosol_0] + H+ [cytosol_0] + Hg2+ [extracellular_0]
   Genes: fig|657315.3.peg.1352 or fig|657315.3.peg.3072 or fig|657315.3.peg.3184 or fig|657315.3.peg.3186 or fig|657315.3.peg.2683 or fig|657315.3.peg.2607

66. oligopeptide transporting ATPase, EC 3.6.3.23, 3.A.1.5.-
   H2O [cytosol_0] + ATP [cytosol_0] + Ala-Leu [extracellular_0] => ADP [cytosol_0] + Phosphate [cytosol_0] + H+ [cytosol_0] + Ala-Leu [cytosol_0]
   Genes: (fig|657315.3.peg.1764 or fig|657315.3.peg.1876 or fig|657315.3.peg.2883) or (fig|657315.3.peg.1762 or fig|657315.3.peg.2885) or (fig|657315.3.peg.1875 or fig|657315.3.peg.1763 or fig|657315.3.peg.2882) or (fig|657315.3.peg.2881 or fig|657315.3.peg.1872 or fig|657315.3.peg.1760)

67. nitrate transporting ATPase, EC 3.6.3.26, 7.3.2.e
   H2O [cytosol_0] + ATP [cytosol_0] + Nitrate [extracellular_0] => ADP [cytosol_0] + Phosphate [cytosol_0] + H+ [cytosol_0] + Nitrate [cytosol_0]
   Genes: RefSeq.657315.3.FP929049.CDS.3355132.3356157.fwd

68. oligopeptide transporting ATPase, EC 3.6.3.23
   H2O [cytosol_0] + ATP [cytosol_0] + gly-asp-L [extracellular_0] => ADP [cytosol_0] + Phosphate [cytosol_0] + H+ [cytosol_0] + gly-asp-L [cytosol_0]
   Genes: (fig|657315.3.peg.1764 or fig|657315.3.peg.1876 or fig|657315.3.peg.2883) or (fig|657315.3.peg.1762 or fig|657315.3.peg.2885) or (fig|657315.3.peg.1875 or fig|657315.3.peg.1763 or fig|657315.3.peg.2882) or (fig|657315.3.peg.2881 or fig|657315.3.peg.1872 or fig|657315.3.peg.1760)

69. phosphate transport inout via three Na symporter, EC 2.A.58.-.-
   Phosphate [extracellular_0] + 3 Na+ [extracellular_0] <=> Phosphate [cytosol_0] + 3 Na+ [cytosol_0]
   Genes: fig|657315.3.peg.1254 or fig|657315.3.peg.3264

70. Dipeptide transport via ABC system (gly-pro-L), EC 3.A.1.5.-
   H2O [cytosol_0] + ATP [cytosol_0] + gly-pro-L [extracellular_0] => ADP [cytosol_0] + Phosphate [cytosol_0] + H+ [cytosol_0] + gly-pro-L [cytosol_0]
   Genes: (fig|657315.3.peg.1764 or fig|657315.3.peg.1876 or fig|657315.3.peg.2883) or (fig|657315.3.peg.1762 or fig|657315.3.peg.2885) or (fig|657315.3.peg.1875 or fig|657315.3.peg.1763 or fig|657315.3.peg.2882) or (fig|657315.3.peg.2881 or fig|657315.3.peg.1872 or fig|657315.3.peg.1760)

71. thiosulfate transport via ABC system, EC 3.6.3.25, 7.3.2.d
   H2O [cytosol_0] + ATP [cytosol_0] + H2S2O3 [extracellular_0] => ADP [cytosol_0] + Phosphate [cytosol_0] + H+ [cytosol_0] + H2S2O3 [cytosol_0]
   Genes: fig|657315.3.peg.2672 or fig|657315.3.peg.2675

72. maltohexaose transport via ABC system
   H2O [cytosol_0] + ATP [cytosol_0] + Maltohexaose [extracellular_0] => ADP [cytosol_0] + Phosphate [cytosol_0] + H+ [cytosol_0] + Maltohexaose [cytosol_0]
   Genes: (fig|657315.3.peg.1393 or fig|657315.3.peg.1026 or fig|657315.3.peg.11 or fig|657315.3.peg.12) or (fig|657315.3.peg.1394 or fig|657315.3.peg.13 or fig|657315.3.peg.1027) or (fig|657315.3.peg.1392 or fig|657315.3.peg.1025 or fig|657315.3.peg.3204 or fig|657315.3.peg.2895)

73. Gly-Leu ABC transporters, EC 3.A.1.5.-
   H2O [cytosol_0] + ATP [cytosol_0] + Gly-Leu [extracellular_0] => ADP [cytosol_0] + Phosphate [cytosol_0] + H+ [cytosol_0] + Gly-Leu [cytosol_0]
   Genes: (fig|657315.3.peg.1764 or fig|657315.3.peg.1876 or fig|657315.3.peg.2883) or (fig|657315.3.peg.1762 or fig|657315.3.peg.2885) or (fig|657315.3.peg.1875 or fig|657315.3.peg.1763 or fig|657315.3.peg.2882) or (fig|657315.3.peg.2881 or fig|657315.3.peg.1872 or fig|657315.3.peg.1760)

74. nonpolar amino acid transporting ATPase, EC 3.6.3.22
   H2O [cytosol_0] + ATP [cytosol_0] + L-Isoleucine [extracellular_0] => ADP [cytosol_0] + Phosphate [cytosol_0] + H+ [cytosol_0] + L-Isoleucine [cytosol_0]
   Genes: fig|657315.3.peg.1883 or fig|657315.3.peg.1879 or fig|657315.3.peg.1881 or fig|657315.3.peg.1882 or (fig|657315.3.peg.19 or fig|657315.3.peg.1880)

75. Biotin ABC transporter
   H2O [cytosol_0] + ATP [cytosol_0] + BIOT [extracellular_0] => ADP [cytosol_0] + Phosphate [cytosol_0] + H+ [cytosol_0] + BIOT [cytosol_0]
   Genes: fig|657315.3.peg.1234 or fig|657315.3.peg.3804

76. potassium transport out via proton antiport, EC 2.A.37.-.-
   H+ [extracellular_0] + K+ [cytosol_0] <=> H+ [cytosol_0] + K+ [extracellular_0]
   Genes: fig|657315.3.peg.1888 or fig|657315.3.peg.2475 or (fig|657315.3.peg.1887 or fig|657315.3.peg.2476)

77. O2 transport via diffusion
   O2 [extracellular_0] <=> O2 [cytosol_0]
   Genes: unknown gene

78. Vitamin ABC transport
   H2O [cytosol_0] + ATP [cytosol_0] + Vitamin B12 [extracellular_0] => ADP [cytosol_0] + Phosphate [cytosol_0] + H+ [cytosol_0] + Vitamin B12 [cytosol_0]
   Genes: fig|657315.3.peg.1776 and fig|657315.3.peg.1775 and fig|657315.3.peg.1774

79. choline transport via proton symport
   H+ [extracellular_0] + Choline [extracellular_0] <=> H+ [cytosol_0] + Choline [cytosol_0]
   Genes: RefSeq.657315.3.FP929049.CDS.737794.739335.fwd

80. Dipeptide transport via ABC system (gly-glu)
   H2O [cytosol_0] + ATP [cytosol_0] + gly-glu-L [extracellular_0] => ADP [cytosol_0] + Phosphate [cytosol_0] + H+ [cytosol_0] + gly-glu-L [cytosol_0]
   Genes: (fig|657315.3.peg.1764 or fig|657315.3.peg.1876 or fig|657315.3.peg.2883) or (fig|657315.3.peg.1762 or fig|657315.3.peg.2885) or (fig|657315.3.peg.1875 or fig|657315.3.peg.1763 or fig|657315.3.peg.2882) or (fig|657315.3.peg.2881 or fig|657315.3.peg.1872 or fig|657315.3.peg.1760)

81. L-valine transport in via proton symport
   H+ [extracellular_0] + L-Valine [extracellular_0] <=> H+ [cytosol_0] + L-Valine [cytosol_0]
   Genes: fig|657315.3.peg.1735

82. oligopeptide transporting ATPase, EC 3.6.3.23, 3.A.1.5.-
   H2O [cytosol_0] + ATP [cytosol_0] + Ala-Gln [extracellular_0] => ADP [cytosol_0] + Phosphate [cytosol_0] + H+ [cytosol_0] + Ala-Gln [cytosol_0]
   Genes: (fig|657315.3.peg.1764 or fig|657315.3.peg.1876 or fig|657315.3.peg.2883) or (fig|657315.3.peg.1762 or fig|657315.3.peg.2885) or (fig|657315.3.peg.1875 or fig|657315.3.peg.1763 or fig|657315.3.peg.2882) or (fig|657315.3.peg.2881 or fig|657315.3.peg.1872 or fig|657315.3.peg.1760)

83. Uracil permease, EC 2.A.40.-.-
   H+ [extracellular_0] + Uracil [extracellular_0] <=> H+ [cytosol_0] + Uracil [cytosol_0]
   Genes: fig|657315.3.peg.2819

84. Dipeptide transport via ABC system (met-ala), EC 3.A.1.5.-
   H2O [cytosol_0] + ATP [cytosol_0] + met-L-ala-L [extracellular_0] => ADP [cytosol_0] + Phosphate [cytosol_0] + H+ [cytosol_0] + met-L-ala-L [cytosol_0]
   Genes: (fig|657315.3.peg.1764 or fig|657315.3.peg.1876 or fig|657315.3.peg.2883) or (fig|657315.3.peg.1762 or fig|657315.3.peg.2885) or (fig|657315.3.peg.1875 or fig|657315.3.peg.1763 or fig|657315.3.peg.2882) or (fig|657315.3.peg.2881 or fig|657315.3.peg.1872 or fig|657315.3.peg.1760)

85. nonpolar amino acid transporting ATPase, EC 3.6.3.22
   H2O [cytosol_0] + ATP [cytosol_0] + L-Valine [extracellular_0] => ADP [cytosol_0] + Phosphate [cytosol_0] + H+ [cytosol_0] + L-Valine [cytosol_0]
   Genes: fig|657315.3.peg.1883 or fig|657315.3.peg.1879 or fig|657315.3.peg.1881 or fig|657315.3.peg.1882 or (fig|657315.3.peg.19 or fig|657315.3.peg.1880)

86. Dipeptide transport via ABC system (gly-asn), EC 3.A.1.5.-
   H2O [cytosol_0] + ATP [cytosol_0] + gly-asn-L [extracellular_0] => ADP [cytosol_0] + Phosphate [cytosol_0] + H+ [cytosol_0] + gly-asn-L [cytosol_0]
   Genes: (fig|657315.3.peg.1764 or fig|657315.3.peg.1876 or fig|657315.3.peg.2883) or (fig|657315.3.peg.1762 or fig|657315.3.peg.2885) or (fig|657315.3.peg.1875 or fig|657315.3.peg.1763 or fig|657315.3.peg.2882) or (fig|657315.3.peg.2881 or fig|657315.3.peg.1872 or fig|657315.3.peg.1760)

87. Potassium uptake, EC 1.A.1.-.-
   K+ [extracellular_0] <=> K+ [cytosol_0]
   Genes: fig|657315.3.peg.2802 or fig|657315.3.peg.2400

88. oligopeptide transporting ATPase, EC 3.6.3.23, 3.A.1.5.-
   H2O [cytosol_0] + ATP [cytosol_0] + Ala-His [extracellular_0] => ADP [cytosol_0] + Phosphate [cytosol_0] + H+ [cytosol_0] + Ala-His [cytosol_0]
   Genes: (fig|657315.3.peg.1764 or fig|657315.3.peg.1876 or fig|657315.3.peg.2883) or (fig|657315.3.peg.1762 or fig|657315.3.peg.2885) or (fig|657315.3.peg.1875 or fig|657315.3.peg.1763 or fig|657315.3.peg.2882) or (fig|657315.3.peg.2881 or fig|657315.3.peg.1872 or fig|657315.3.peg.1760)

89. CO2 transporter via diffusion
   CO2 [extracellular_0] <=> CO2 [cytosol_0]
   Genes: unknown gene

90. D-Glucose-ABC transport, EC 7.5.2.-
   H2O [cytosol_0] + ATP [cytosol_0] + D-Glucose [extracellular_0] => ADP [cytosol_0] + Phosphate [cytosol_0] + D-Glucose [cytosol_0] + H+ [cytosol_0]
   Genes: ((fig|657315.3.peg.3799 or fig|657315.3.peg.921 or fig|657315.3.peg.3162 or fig|657315.3.peg.1678) and (fig|657315.3.peg.853 or fig|657315.3.peg.1676 or fig|657315.3.peg.567) and (fig|657315.3.peg.3800 or fig|657315.3.peg.1677)) or fig|657315.3.peg.2220

91. ATP phosphohydrolase polar amino acid importing, EC 3.6.3.21
   H2O [cytosol_0] + L-Histidine [extracellular_0] + ATP [cytosol_0] => H+ [cytosol_0] + L-Histidine [cytosol_0] + Phosphate [cytosol_0] + ADP [cytosol_0]
   Genes: unknown gene

92. Guanosine ion-coupled transport
   H+ [extracellular_0] + Guanosine [extracellular_0] => H+ [cytosol_0] + Guanosine [cytosol_0]
   Genes: unknown gene

93. Trimetaphosphate transport in via proton symport
   H+ [extracellular_0] + Thiamine phosphate [extracellular_0] => H+ [cytosol_0] + Thiamine phosphate [cytosol_0]
   Genes: unknown gene

94. NADH dehydrogenase (demethylmenaquinone-8 & 2.8 protons), EC 1.6.5.3
   2-Demethylmenaquinol 8 [cytosol_0] + 2.8 H+ [extracellular_0] + NAD [cytosol_0] => 3.8 H+ [cytosol_0] + NADH [cytosol_0] + 2-Demethylmenaquinone 8 [cytosol_0]
   Genes: unknown gene

95. folate transport via proton simport
   H+ [extracellular_0] + Folate [extracellular_0] => H+ [cytosol_0] + Folate [cytosol_0]
   Genes: unknown gene

96. Heme transport via ABC system
   Heme [extracellular_0] + H2O [cytosol_0] + ATP [cytosol_0] => H+ [cytosol_0] + Heme [cytosol_0] + Phosphate [cytosol_0] + ADP [cytosol_0]
   Genes: unknown gene

97. chlorideion transport out via diffusion
   Cl- [extracellular_0] => Cl- [cytosol_0]
   Genes: unknown gene

98. ZN2t4
   H+ [cytosol_0] + Zn2+ [extracellular_0] + K+ [cytosol_0] => H+ [extracellular_0] + K+ [extracellular_0] + Zn2+ [cytosol_0]
   Genes: unknown gene

99. calcium transport in/out via proton antiporter, EC 2.A.19.-.-
   H+ [cytosol_0] + Ca2+ [extracellular_0] => H+ [extracellular_0] + Ca2+ [cytosol_0]
   Genes: unknown gene

100. manganese transport in via proton symport, EC 2.A.55.-.-
   H+ [extracellular_0] + Mn2+ [extracellular_0] => H+ [cytosol_0] + Mn2+ [cytosol_0]
   Genes: unknown gene

101. L-tryptophan transport in via proton symport, EC 2.A.3.1.-
   H+ [extracellular_0] + L-Tryptophan [extracellular_0] => H+ [cytosol_0] + L-Tryptophan [cytosol_0]
   Genes: unknown gene

102. Copper transport via ABC system
   H2O [cytosol_0] + ATP [cytosol_0] + Cu2+ [extracellular_0] => ADP [cytosol_0] + Phosphate [cytosol_0] + Cu2+ [cytosol_0] + H+ [cytosol_0]
   Genes: fig|657315.3.peg.1352 or fig|657315.3.peg.3072 or fig|657315.3.peg.3184 or fig|657315.3.peg.3186 or fig|657315.3.peg.2683 or fig|657315.3.peg.2607

103. Copper transporting ATPase, EC 3.6.3.-, 3.6.3.4, 3.A.3.-.-
   H2O [cytosol_0] + ATP [cytosol_0] + Cu2+ [cytosol_0] => ADP [cytosol_0] + Phosphate [cytosol_0] + Cu2+ [extracellular_0] + H+ [cytosol_0]
   Genes: fig|657315.3.peg.1352 or fig|657315.3.peg.3072 or fig|657315.3.peg.3184 or fig|657315.3.peg.3186 or fig|657315.3.peg.2683 or fig|657315.3.peg.2607

104. Mg2 importing ATPase, EC 3.6.3.2, 7.2.2.m
   H2O [cytosol_0] + ATP [cytosol_0] + Mg [extracellular_0] => ADP [cytosol_0] + Phosphate [cytosol_0] + H+ [cytosol_0] + Mg [cytosol_0]
   Genes: unknown gene

105. magnesium transport in/out via permease (no H+), EC 1.A.35.-.-
   Mg [cytosol_0] <=> Mg [extracellular_0]
   Genes: fig|657315.3.peg.2473

106. monosaccharide transporting ATPase, EC 3.6.3.17
   H2O [cytosol_0] + ATP [cytosol_0] + D-Ribose [extracellular_0] => ADP [cytosol_0] + Phosphate [cytosol_0] + H+ [cytosol_0] + D-Ribose [cytosol_0]
   Genes: unknown genes and (fig|657315.3.peg.1949 or fig|657315.3.peg.2272) and unknown gene

107. D-ribose transport out via ABC system, EC 3.A.1.2.-
   H2O [cytosol_0] + ATP [cytosol_0] + D-Ribose [cytosol_0] => ADP [cytosol_0] + Phosphate [cytosol_0] + H+ [cytosol_0] + D-Ribose [extracellular_0]
   Genes: unknown genes and (fig|657315.3.peg.1949 or fig|657315.3.peg.2272) and unknown gene

Genes: fig|657315.3.peg.3092, RefSeq.657315.3.FP929049.CDS.1982255.1983391.fwd, fig|657315.3.peg.3085, fig|657315.3.peg.824, fig|657315.3.peg.823, fig|657315.3.peg.829, fig|657315.3.peg.822, fig|657315.3.peg.1435, fig|657315.3.peg.1434, fig|657315.3.peg.1352, fig|657315.3.peg.3072, fig|657315.3.peg.3184, fig|657315.3.peg.3186, fig|657315.3.peg.2683, fig|657315.3.peg.2607, RefSeq.657315.3.FP929049.CDS.737794.739335.fwd, fig|657315.3.peg.1835, fig|657315.3.peg.1764, fig|657315.3.peg.1876, fig|657315.3.peg.2883, fig|657315.3.peg.1762, fig|657315.3.peg.2885, fig|657315.3.peg.1875, fig|657315.3.peg.1763, fig|657315.3.peg.2882, fig|657315.3.peg.2881, fig|657315.3.peg.1872, fig|657315.3.peg.1760, fig|657315.3.peg.3031, fig|657315.3.peg.3028, fig|657315.3.peg.614, fig|657315.3.peg.3393, fig|657315.3.peg.1776, fig|657315.3.peg.1775, fig|657315.3.peg.1774, fig|657315.3.peg.612, fig|657315.3.peg.1424, fig|657315.3.peg.1883, fig|657315.3.peg.1879, fig|657315.3.peg.1881, fig|657315.3.peg.1882, fig|657315.3.peg.19, fig|657315.3.peg.1880, fig|657315.3.peg.1735, fig|657315.3.peg.162, RefSeq.657315.3.FP929049.CDS.3031850.3033046.fwd, fig|657315.3.peg.3169, fig|657315.3.peg.3015, fig|657315.3.peg.1252, fig|657315.3.peg.1250, fig|657315.3.peg.1251, fig|657315.3.peg.1249, fig|657315.3.peg.3142, fig|657315.3.peg.1445, fig|657315.3.peg.3819, RefSeq.657315.3.FP929049.CDS.3355132.3356157.fwd, fig|657315.3.peg.48, fig|657315.3.peg.2078, fig|657315.3.peg.330, fig|657315.3.peg.1332, fig|657315.3.peg.3032, fig|657315.3.peg.1767, fig|657315.3.peg.2824, fig|657315.3.peg.3799, fig|657315.3.peg.921, fig|657315.3.peg.3162, fig|657315.3.peg.1678, fig|657315.3.peg.853, fig|657315.3.peg.1676, fig|657315.3.peg.567, fig|657315.3.peg.3800, fig|657315.3.peg.1677, fig|657315.3.peg.2220, fig|657315.3.peg.3556, fig|657315.3.peg.2761, fig|657315.3.peg.1393, fig|657315.3.peg.1026, fig|657315.3.peg.11, fig|657315.3.peg.12, fig|657315.3.peg.1392, fig|657315.3.peg.1025, fig|657315.3.peg.3204, fig|657315.3.peg.2895, fig|657315.3.peg.1394, fig|657315.3.peg.13, fig|657315.3.peg.1027, fig|657315.3.peg.1949, fig|657315.3.peg.2272, fig|657315.3.peg.2673, fig|657315.3.peg.2675, fig|657315.3.peg.2672, fig|657315.3.peg.2674, fig|657315.3.peg.1069, fig|657315.3.peg.3144, fig|657315.3.peg.2473, fig|657315.3.peg.1254, fig|657315.3.peg.3264, fig|657315.3.peg.296, fig|657315.3.peg.2596, fig|657315.3.peg.1234, fig|657315.3.peg.3804, fig|657315.3.peg.1888, fig|657315.3.peg.2475, fig|657315.3.peg.1887, fig|657315.3.peg.2476, fig|657315.3.peg.2819, fig|657315.3.peg.2802, fig|657315.3.peg.2400

Subsystem: Transport